Cardiolipin Biosynthesis CL(i-13:0/a-15:0/a-21:0/a-15:0) (SMP0055660, PW056577)

Organism: Homo sapiens
Category: Disease

Summary:
Cardiolipin (CL) is an important component of the inner mitochondrial membrane where it constitutes about 20% of the total lipid composition. It is essential for the optimal function of numerous enzymes that are involved in mitochondrial energy metabolism. (Wikipedia) Cardiolipin biosynthesis occurs mainly in the mitochondria, but there also exists an alternative synthesis route for CDP-diacylglycerol that takes place in the endoplasmic reticulum. This second route may supplement this pathway. All membrane-localized enzymes are coloured dark green in the image. First, dihydroxyacetone phosphate (or glycerone phosphate) from glycolysis is used by the cytosolic enzyme glycerol-3-phosphate dehydrogenase [NAD(+)] to synthesize sn-glycerol 3-phosphate. Second, the mitochondrial outer membrane enzyme glycerol-3-phosphate acyltransferase esterifies an acyl-group to the sn-1 position of sn-glycerol 3-phosphate to form 1-acyl-sn-glycerol 3-phosphate (lysophosphatidic acid or LPA). Third, the enzyme 1-acyl-sn-glycerol-3-phosphate acyltransferase converts LPA into phosphatidic acid (PA or 1,2-diacyl-sn-glycerol 3-phosphate) by esterifying an acyl-group to the sn-2 position of the glycerol backbone. PA is then transferred to the inner mitochondrial membrane to continue cardiolipin synthesis. Fourth, magnesium-dependent phosphatidate cytidylyltransferase catalyzes the conversion of PA into CDP-diacylglycerol. Fifth, CDP-diacylglycerol--glycerol-3-phosphate 3-phosphatidyltransferase synthesizes phosphatidylglycerophosphate (PGP). Sixth, phosphatidylglycerophosphatase and protein-tyrosine phosphatase dephosphorylates PGP to form phosphatidylglycerol (PG). Last, cardiolipin synthase catalyzes the synthesis of cardiolipin by transferring a phosphatidyl group from a second CDP-diacylglycerol to PG. It requires a divalent metal cation cofactor. Newly synthesized cardiolipins undergo remodeling, a process carried out by the enzyme tafazzin. A mutated tafazzin gene disrupts this post-synthetic remodeling and causes Barth syndrome (BTHS), an X-linked human disease (PMID: 16973164). BTHS patients seem to lack acyl specificity and consequently, many potential cardiolipin species can exist (PMID: 16226238).

Reactions and transport:
1. NADH + Dihydroxyacetone phosphate + Hydrogen Ion => NAD + Glycerol 3-phosphate; catalyst: Glycerol-3-phosphate dehydrogenase [NAD(+)], cytoplasmic (GPD1)
2. Isotridecanoyl-CoA + Glycerol 3-phosphate => Coenzyme A + LPA(i-13:0/0:0); catalyst: Glycerol-3-phosphate acyltransferase 1, mitochondrial (GPAM)
3. LPA(i-13:0/0:0) + Anteisopentadecanoyl-CoA => Coenzyme A + PA(i-13:0/a-15:0); catalyst: 1-acyl-sn-glycerol-3-phosphate acyltransferase epsilon (AGPAT5)
4. Cytidine triphosphate + PA(i-13:0/a-15:0) => CDP-DG(i-13:0/a-15:0) + Pyrophosphate; catalyst: Phosphatidate cytidylyltransferase 2 (CDS2); EC 2.7.7.41
5. CDP-DG(i-13:0/a-15:0) + Glycerol 3-phosphate => PGP(i-13:0/a-15:0) + Cytidine monophosphate; catalyst: CDP-diacylglycerol--glycerol-3-phosphate 3-phosphatidyltransferase, mitochondrial (PGS1); EC 2.7.8.5
6. PGP(i-13:0/a-15:0) + Water => PG(i-13:0/a-15:0) + Phosphate; catalyst: Phosphatidylglycerophosphatase and protein-tyrosine phosphatase 1 (PTPMT1)
7. CDP-DG(a-21:0/a-15:0) + PG(i-13:0/a-15:0) => Cytidine monophosphate + CL(i-13:0/a-15:0/a-21:0/a-15:0); catalyst: Cardiolipin synthase (CRLS1)

Linked pathways:
Glycolysis via Dihydroxyacetone phosphate

Proteins:
Phosphatidate cytidylyltransferase 2 (CDS2, O95674); Cardiolipin synthase (CRLS1, Q9UJA2); CDP-diacylglycerol--glycerol-3-phosphate 3-phosphatidyltransferase, mitochondrial (PGS1, Q32NB8); Glycerol-3-phosphate acyltransferase 1, mitochondrial (GPAM, Q9HCL2); Glycerol-3-phosphate dehydrogenase [NAD(+)], cytoplasmic (GPD1, P21695); Phosphatidylglycerophosphatase and protein-tyrosine phosphatase 1 (PTPMT1, Q8WUK0); 1-acyl-sn-glycerol-3-phosphate acyltransferase epsilon (AGPAT5, Q9NUQ2)

Metabolites:
Anteisopentadecanoyl-CoA; CDP-DG(a-21:0/a-15:0); CDP-DG(i-13:0/a-15:0); CL(i-13:0/a-15:0/a-21:0/a-15:0); Coenzyme A; Cytidine monophosphate; Cytidine triphosphate; Dihydroxyacetone phosphate; Glycerol 3-phosphate; Hydrogen Ion; Isotridecanoyl-CoA; LPA(i-13:0/0:0); NAD; NADH; PA(i-13:0/a-15:0); PG(i-13:0/a-15:0); PGP(i-13:0/a-15:0); Phosphate; Pyrophosphate; Water

References:
PMID 16678169, PMID 21173190, PMID 22409430, PMID 18238778, PMID 16460752, PMID 24549054, PMID 7772607, PMID 14702039, PMID 17974005